A KEGG organism pathway
Organism: Entomospira entomophila (Prokaryotes > Bacteria > Spirochaetota > Entomospira)
The steps and any description are KEGG's general ones. This genome's genes are matched to them by orthology.
Only part of this genome's gene assignments is listed here. (part 1 of 2)

Reaction sequence 1 (genes listed for only part of it):
1. Acetyl-[acyl-carrier protein] + Malonyl-[acyl-carrier protein] <=> Acetoacetyl-[acp]. Acetyl-[acyl-carrier protein] + Malonyl-[acyl-carrier protein] <=> Acetoacetyl-[acp] + CO2 + Acyl-carrier protein (R04355, EC 2.3.1.179). Catalysed by 3-oxoacyl-[acyl-carrier-protein] synthase II: fabF (PVA45_01105).
2. Acetoacetyl-[acp] <=> (3R)-3-Hydroxybutanoyl-[acyl-carrier protein]. (3R)-3-Hydroxybutanoyl-[acyl-carrier protein] + NADP+ <=> Acetoacetyl-[acp] + NADPH + H+ (R04533, EC 1.1.1.100). Catalysed by 3-oxoacyl-[acyl-carrier protein] reductase: fabG (PVA45_01110).
3. (3R)-3-Hydroxybutanoyl-[acyl-carrier protein] <=> But-2-enoyl-[acyl-carrier protein]. (3R)-3-Hydroxybutanoyl-[acyl-carrier protein] <=> But-2-enoyl-[acyl-carrier protein] + H2O (R04428, EC 4.2.1.59). Catalysed by 3-hydroxyacyl-[acyl-carrier-protein] dehydratase: fabZ (PVA45_01100).
4. But-2-enoyl-[acyl-carrier protein] <=> Butyryl-[acp]. Reaction R04429 or R04430.
5. Butyryl-[acp] + Malonyl-[acyl-carrier protein] <=> 3-Oxohexanoyl-[acp]. Butyryl-[acp] + Malonyl-[acyl-carrier protein] <=> 3-Oxohexanoyl-[acp] + CO2 + Acyl-carrier protein (R04952, EC 2.3.1.179). Catalysed by 3-oxoacyl-[acyl-carrier-protein] synthase II: fabF.
6. 3-Oxohexanoyl-[acp] <=> (3R)-3-Hydroxyhexanoyl-[acyl-carrier protein]. (3R)-3-Hydroxyhexanoyl-[acyl-carrier protein] + NADP+ <=> 3-Oxohexanoyl-[acp] + NADPH + H+ (R04953, EC 1.1.1.100). Catalysed by 3-oxoacyl-[acyl-carrier protein] reductase: fabG.
7. (3R)-3-Hydroxyhexanoyl-[acyl-carrier protein] <=> trans-Hex-2-enoyl-[acp]. (3R)-3-Hydroxyhexanoyl-[acyl-carrier protein] <=> trans-Hex-2-enoyl-[acp] + H2O (R04954, EC 4.2.1.59). Catalysed by 3-hydroxyacyl-[acyl-carrier-protein] dehydratase: fabZ.
8. trans-Hex-2-enoyl-[acp] <=> Hexanoyl-[acp]. Reaction R04955 or R04956.
9. Hexanoyl-[acp] + Malonyl-[acyl-carrier protein] <=> 3-Oxooctanoyl-[acp]. Hexanoyl-[acp] + Malonyl-[acyl-carrier protein] <=> 3-Oxooctanoyl-[acp] + CO2 + Acyl-carrier protein (R04957, EC 2.3.1.179). Catalysed by 3-oxoacyl-[acyl-carrier-protein] synthase II: fabF.
10. 3-Oxooctanoyl-[acp] <=> (3R)-3-Hydroxyoctanoyl-[acyl-carrier protein]. (3R)-3-Hydroxyoctanoyl-[acyl-carrier protein] + NADP+ <=> 3-Oxooctanoyl-[acp] + NADPH + H+ (R04536, EC 1.1.1.100). Catalysed by 3-oxoacyl-[acyl-carrier protein] reductase: fabG.
11. (3R)-3-Hydroxyoctanoyl-[acyl-carrier protein] <=> trans-Oct-2-enoyl-[acp]. (3R)-3-Hydroxyoctanoyl-[acyl-carrier protein] <=> trans-Oct-2-enoyl-[acp] + H2O (R04537, EC 4.2.1.59). Catalysed by 3-hydroxyacyl-[acyl-carrier-protein] dehydratase: fabZ.
12. trans-Oct-2-enoyl-[acp] <=> Octanoyl-[acp]. Reaction R04958 or R04959.
13. Octanoyl-[acp] + Malonyl-[acyl-carrier protein] <=> 3-Oxodecanoyl-[acp]. Octanoyl-[acp] + Malonyl-[acyl-carrier protein] <=> 3-Oxodecanoyl-[acp] + CO2 + Acyl-carrier protein (R04960, EC 2.3.1.179). Catalysed by 3-oxoacyl-[acyl-carrier-protein] synthase II: fabF.
14. 3-Oxodecanoyl-[acp] <=> (3R)-3-Hydroxydecanoyl-[acyl-carrier protein]. (3R)-3-Hydroxydecanoyl-[acyl-carrier protein] + NADP+ <=> 3-Oxodecanoyl-[acp] + NADPH (R04534, EC 1.1.1.100). Catalysed by 3-oxoacyl-[acyl-carrier protein] reductase: fabG.
15. (3R)-3-Hydroxydecanoyl-[acyl-carrier protein] <=> trans-Dec-2-enoyl-[acp]. (3R)-3-Hydroxydecanoyl-[acyl-carrier protein] <=> trans-Dec-2-enoyl-[acp] + H2O (R04535, EC 4.2.1.59). Catalysed by 3-hydroxyacyl-[acyl-carrier-protein] dehydratase: fabZ.
16. trans-Dec-2-enoyl-[acp] <=> Decanoyl-[acp]. Reaction R04961 or R04962.
17. Decanoyl-[acp] + Malonyl-[acyl-carrier protein] <=> 3-Oxododecanoyl-[acp]. Decanoyl-[acp] + Malonyl-[acyl-carrier protein] <=> 3-Oxododecanoyl-[acp] + CO2 + Acyl-carrier protein (R04963, EC 2.3.1.179). Catalysed by 3-oxoacyl-[acyl-carrier-protein] synthase II: fabF.
18. 3-Oxododecanoyl-[acp] <=> (3R)-3-Hydroxydodecanoyl-[acyl-carrier protein]. (3R)-3-Hydroxydodecanoyl-[acyl-carrier protein] + NADP+ <=> 3-Oxododecanoyl-[acp] + NADPH + H+ (R04964, EC 1.1.1.100). Catalysed by 3-oxoacyl-[acyl-carrier protein] reductase: fabG.
19. (3R)-3-Hydroxydodecanoyl-[acyl-carrier protein] <=> trans-Dodec-2-enoyl-[acp]. (3R)-3-Hydroxydodecanoyl-[acyl-carrier protein] <=> trans-Dodec-2-enoyl-[acp] + H2O (R04965, EC 4.2.1.59). Catalysed by 3-hydroxyacyl-[acyl-carrier-protein] dehydratase: fabZ.
20. trans-Dodec-2-enoyl-[acp] <=> Dodecanoyl-[acyl-carrier protein]. Reaction R04724 or R04725.
21. Dodecanoyl-[acyl-carrier protein] + Malonyl-[acyl-carrier protein] <=> 3-Oxotetradecanoyl-[acp]. Dodecanoyl-[acyl-carrier protein] + Malonyl-[acyl-carrier protein] <=> 3-Oxotetradecanoyl-[acp] + CO2 + Acyl-carrier protein (R04726, EC 2.3.1.179). Catalysed by 3-oxoacyl-[acyl-carrier-protein] synthase II: fabF.
22. 3-Oxotetradecanoyl-[acp] <=> (3R)-3-Hydroxytetradecanoyl-[acyl-carrier protein]. (3R)-3-Hydroxytetradecanoyl-[acyl-carrier protein] + NADP+ <=> 3-Oxotetradecanoyl-[acp] + NADPH + H+ (R04566, EC 1.1.1.100). Catalysed by 3-oxoacyl-[acyl-carrier protein] reductase: fabG.
23. (3R)-3-Hydroxytetradecanoyl-[acyl-carrier protein] <=> trans-Tetradec-2-enoyl-[acp]. (3R)-3-Hydroxytetradecanoyl-[acyl-carrier protein] <=> trans-Tetradec-2-enoyl-[acp] + H2O (R04568, EC 4.2.1.59). Catalysed by 3-hydroxyacyl-[acyl-carrier-protein] dehydratase: fabZ.
24. trans-Tetradec-2-enoyl-[acp] <=> Tetradecanoyl-[acp]. Reaction R04966 or R04967.
25. Tetradecanoyl-[acp] + Malonyl-[acyl-carrier protein] <=> 3-Oxohexadecanoyl-[acp]. Tetradecanoyl-[acp] + Malonyl-[acyl-carrier protein] <=> 3-Oxohexadecanoyl-[acp] + CO2 + Acyl-carrier protein (R04968, EC 2.3.1.179). Catalysed by 3-oxoacyl-[acyl-carrier-protein] synthase II: fabF.
26. 3-Oxohexadecanoyl-[acp] <=> (3R)-3-Hydroxypalmitoyl-[acyl-carrier protein]. (3R)-3-Hydroxypalmitoyl-[acyl-carrier protein] + NADP+ <=> 3-Oxohexadecanoyl-[acp] + NADPH + H+ (R04543, EC 1.1.1.100). Catalysed by 3-oxoacyl-[acyl-carrier protein] reductase: fabG.
27. (3R)-3-Hydroxypalmitoyl-[acyl-carrier protein] <=> trans-Hexadec-2-enoyl-[acp]. (3R)-3-Hydroxypalmitoyl-[acyl-carrier protein] <=> trans-Hexadec-2-enoyl-[acp] + H2O (R04544, EC 4.2.1.59). Catalysed by 3-hydroxyacyl-[acyl-carrier-protein] dehydratase: fabZ.
28. trans-Hexadec-2-enoyl-[acp] <=> Hexadecanoyl-[acp]. Reaction R04969 or R04970.

Reaction sequence 2 (genes listed for only part of it):
1. alpha-D-Glucose <=> alpha-D-Glucose 6-phosphate. ATP + alpha-D-Glucose <=> ADP + alpha-D-Glucose 6-phosphate (R01786, EC 2.7.1.1). Catalysed by hexokinase: PVA45_07980.
2. alpha-D-Glucose 6-phosphate <=> D-Fructose 6-phosphate. Reaction R13199.
3. D-Fructose 6-phosphate <=> D-Fructose 1,6-bisphosphate. Reaction R00756 or R05805.
4. D-Fructose 1,6-bisphosphate <=> Glycerone phosphate + D-Glyceraldehyde 3-phosphate. Reaction R01068.
5. Glycerone phosphate <=> D-Glyceraldehyde 3-phosphate. D-Glyceraldehyde 3-phosphate <=> Glycerone phosphate (R01015, EC 5.3.1.1). Catalysed by triosephosphate isomerase (TIM): tpiA (PVA45_04110).
6. D-Glyceraldehyde 3-phosphate <=> 3-Phospho-D-glyceroyl phosphate. D-Glyceraldehyde 3-phosphate + Orthophosphate + NAD+ <=> 3-Phospho-D-glyceroyl phosphate + NADH + H+ (R01061, EC 1.2.1.12). Catalysed by glyceraldehyde 3-phosphate dehydrogenase (phosphorylating): gap (PVA45_04755).
7. 3-Phospho-D-glyceroyl phosphate <=> 3-Phospho-D-glycerate. Reaction R01512.
8. 3-Phospho-D-glycerate <=> 2-Phospho-D-glycerate. 2-Phospho-D-glycerate <=> 3-Phospho-D-glycerate (R01518, EC 5.4.2.12). Catalysed by 2,3-bisphosphoglycerate-independent phosphoglycerate mutase: gpmI (PVA45_04890).
9. 2-Phospho-D-glycerate <=> Phosphoenolpyruvate. 2-Phospho-D-glycerate <=> Phosphoenolpyruvate + H2O (R00658, EC 4.2.1.11). Catalysed by enolase 1/2/3: eno (PVA45_06990).
10. Phosphoenolpyruvate <=> Pyruvate. ATP + Pyruvate <=> ADP + Phosphoenolpyruvate (R00200, EC 2.7.1.40). Catalysed by pyruvate kinase: pyk (PVA45_03955).

Reaction sequence 3 (genes listed for only part of it):
1. D-Glucose 1-phosphate <=> UDP-glucose. Reaction R00289.
2. UDP-glucose <=> Amylose. Reaction R00292.
3. From the substrate of step 1: D-Glucose 1-phosphate <=> ADP-glucose. ATP + D-Glucose 1-phosphate <=> Diphosphate + ADP-glucose (R00948, EC 2.7.7.27). Catalysed by glucose-1-phosphate adenylyltransferase: PVA45_06340.
4. ADP-glucose <=> Amylose. ADP-glucose + Amylose <=> ADP + Amylose (R02421, EC 2.4.1.21). Catalysed by starch synthase: glgA (PVA45_03010).
5. Amylose <=> Starch (R02110, EC 2.4.1.18). Catalysed by 1,4-alpha-glucan branching enzyme: PVA45_06755.

Reaction sequence 4 (genes listed for only part of it):
1. D-Glyceraldehyde 3-phosphate + Pyruvate <=> 1-Deoxy-D-xylulose 5-phosphate. Pyruvate + D-Glyceraldehyde 3-phosphate <=> 1-Deoxy-D-xylulose 5-phosphate + CO2 (R05636, EC 2.2.1.7). Catalysed by 1-deoxy-D-xylulose-5-phosphate synthase: PVA45_06900.
2. 1-Deoxy-D-xylulose 5-phosphate <=> 2-C-Methyl-D-erythritol 4-phosphate. Reaction R05688.
3. 2-C-Methyl-D-erythritol 4-phosphate <=> 4-(Cytidine 5'-diphospho)-2-C-methyl-D-erythritol. 2-C-Methyl-D-erythritol 4-phosphate + CTP <=> 4-(Cytidine 5'-diphospho)-2-C-methyl-D-erythritol + Diphosphate (R05633, EC 2.7.7.60). Catalysed by 2-C-methyl-D-erythritol 4-phosphate cytidylyltransferase / 2-C-methyl-D-erythritol 2,4-cyclodiphosphate synthase: PVA45_01325.
4. 4-(Cytidine 5'-diphospho)-2-C-methyl-D-erythritol <=> 2-Phospho-4-(cytidine 5'-diphospho)-2-C-methyl-D-erythritol. 4-(Cytidine 5'-diphospho)-2-C-methyl-D-erythritol + ATP <=> 2-Phospho-4-(cytidine 5'-diphospho)-2-C-methyl-D-erythritol + ADP (R05634, EC 2.7.1.148). Catalysed by 4-diphosphocytidyl-2-C-methyl-D-erythritol kinase: ispE (PVA45_06845).
5. 2-Phospho-4-(cytidine 5'-diphospho)-2-C-methyl-D-erythritol <=> 2-C-Methyl-D-erythritol 2,4-cyclodiphosphate. 2-Phospho-4-(cytidine 5'-diphospho)-2-C-methyl-D-erythritol <=> 2-C-Methyl-D-erythritol 2,4-cyclodiphosphate + CMP (R05637, EC 4.6.1.12). Catalysed by 2-C-methyl-D-erythritol 2,4-cyclodiphosphate synthase: ispF (PVA45_01320); 2-C-methyl-D-erythritol 4-phosphate cytidylyltransferase / 2-C-methyl-D-erythritol 2,4-cyclodiphosphate synthase: PVA45_01325.
6. 2-C-Methyl-D-erythritol 2,4-cyclodiphosphate <=> 1-Hydroxy-2-methyl-2-butenyl 4-diphosphate. 2-C-Methyl-D-erythritol 2,4-cyclodiphosphate + 2 Reduced ferredoxin <=> 1-Hydroxy-2-methyl-2-butenyl 4-diphosphate + H2O + 2 Oxidized ferredoxin (R08689, EC 1.17.7.1). Catalysed by (E)-4-hydroxy-3-methylbut-2-enyl-diphosphate synthase: ispG (PVA45_00045). Alternatively: 1-Hydroxy-2-methyl-2-butenyl 4-diphosphate + H2O + Oxidized flavodoxin <=> 2-C-Methyl-D-erythritol 2,4-cyclodiphosphate + Reduced flavodoxin (R10859, EC 1.17.7.3). Catalysed by (E)-4-hydroxy-3-methylbut-2-enyl-diphosphate synthase: ispG.
7. 1-Hydroxy-2-methyl-2-butenyl 4-diphosphate <=> Isopentenyl diphosphate. 1-Hydroxy-2-methyl-2-butenyl 4-diphosphate + 2 Reduced ferredoxin + 2 H+ <=> Isopentenyl diphosphate + 2 Oxidized ferredoxin + H2O (R05884, EC 1.17.7.4). Catalysed by 4-hydroxy-3-methylbut-2-en-1-yl diphosphate reductase: ispH (PVA45_03800).
8. Isopentenyl diphosphate <=> Dimethylallyl diphosphate. Reaction R01123.

Reaction sequence 5 (genes listed for only part of it):
1. Malonyl-[acyl-carrier protein] <=> Malonyl-[acp] methyl ester. Reaction R09543.
2. Malonyl-[acp] methyl ester <=> 3-Ketoglutaryl-[acp] methyl ester. Malonyl-[acp] methyl ester + Malonyl-[acyl-carrier protein] <=> 3-Ketoglutaryl-[acp] methyl ester + CO2 + Acyl-carrier protein (R10115, EC 2.3.1.179). Catalysed by 3-oxoacyl-[acyl-carrier-protein] synthase II: fabF.
3. 3-Ketoglutaryl-[acp] methyl ester <=> 3-Hydroxyglutaryl-[acp] methyl ester. 3-Ketoglutaryl-[acp] methyl ester + NADPH + H+ <=> 3-Hydroxyglutaryl-[acp] methyl ester + NADP+ (R10116, EC 1.1.1.100). Catalysed by 3-oxoacyl-[acyl-carrier protein] reductase: fabG.
4. 3-Hydroxyglutaryl-[acp] methyl ester <=> Enoylglutaryl-[acp] methyl ester. 3-Hydroxyglutaryl-[acp] methyl ester <=> Enoylglutaryl-[acp] methyl ester + H2O (R10117, EC 4.2.1.59). Catalysed by 3-hydroxyacyl-[acyl-carrier-protein] dehydratase: fabZ.
5. Enoylglutaryl-[acp] methyl ester <=> Glutaryl-[acp] methyl ester. Reaction R10118.
6. Glutaryl-[acp] methyl ester <=> 3-Ketopimeloyl-[acp] methyl ester. Glutaryl-[acp] methyl ester + Malonyl-[acyl-carrier protein] <=> 3-Ketopimeloyl-[acp] methyl ester + CO2 + Acyl-carrier protein (R10119, EC 2.3.1.179). Catalysed by 3-oxoacyl-[acyl-carrier-protein] synthase II: fabF.
7. 3-Ketopimeloyl-[acp] methyl ester <=> 3-Hydroxypimeloyl-[acp] methyl ester. 3-Ketopimeloyl-[acp] methyl ester + NADPH + H+ <=> 3-Hydroxypimeloyl-[acp] methyl ester + NADP+ (R10120, EC 1.1.1.100). Catalysed by 3-oxoacyl-[acyl-carrier protein] reductase: fabG.
8. 3-Hydroxypimeloyl-[acp] methyl ester <=> Enoylpimeloyl-[acp] methyl ester. 3-Hydroxypimeloyl-[acp] methyl ester <=> Enoylpimeloyl-[acp] methyl ester + H2O (R10121, EC 4.2.1.59). Catalysed by 3-hydroxyacyl-[acyl-carrier-protein] dehydratase: fabZ.
9. Enoylpimeloyl-[acp] methyl ester <=> Pimeloyl-[acyl-carrier protein] methyl ester. Reaction R10122.
10. Pimeloyl-[acyl-carrier protein] methyl ester <=> Pimeloyl-[acyl-carrier protein]. Reaction R09725.

Reaction sequence 6 (genes listed for only part of it):
1. D-Fructose 6-phosphate + D-Glyceraldehyde 3-phosphate <=> D-Erythrose 4-phosphate + D-Xylulose 5-phosphate (R01067, EC 2.2.1.1). Catalysed by transketolase: tkt (PVA45_00340).
2. D-Erythrose 4-phosphate + D-Fructose 6-phosphate <=> Sedoheptulose 7-phosphate + D-Glyceraldehyde 3-phosphate. Reaction R08575.
3. Sedoheptulose 7-phosphate + D-Glyceraldehyde 3-phosphate <=> D-Ribose 5-phosphate + D-Xylulose 5-phosphate (R01641, EC 2.2.1.1). Catalysed by transketolase: tkt.
4. D-Xylulose 5-phosphate <=> D-Ribulose 5-phosphate. D-Ribulose 5-phosphate <=> D-Xylulose 5-phosphate (R01529, EC 5.1.3.1). Catalysed by ribulose-phosphate 3-epimerase: rpe (PVA45_00980).
5. D-Ribulose 5-phosphate <=> D-Ribose 5-phosphate. D-Ribose 5-phosphate <=> D-Ribulose 5-phosphate (R01056, EC 5.3.1.6). Catalysed by ribose 5-phosphate isomerase B: rpiB (PVA45_02115).

Reaction sequence 7 (genes listed for only part of it):
1. IMP <=> Xanthosine 5'-phosphate. IMP + NAD+ + H2O <=> Xanthosine 5'-phosphate + NADH + H+ (R01130, EC 1.1.1.205). Catalysed by IMP dehydrogenase: guaB (PVA45_02205).
2. Xanthosine 5'-phosphate <=> GMP. ATP + Xanthosine 5'-phosphate + Ammonia <=> AMP + Diphosphate + GMP (R01230, EC 6.3.5.2). Catalysed by GMP synthase (glutamine-hydrolysing): guaA (PVA45_04590). Alternatively: ATP + Xanthosine 5'-phosphate + L-Glutamine + H2O <=> AMP + Diphosphate + GMP + L-Glutamate (R01231, EC 6.3.5.2). Catalysed by GMP synthase (glutamine-hydrolysing): guaA.
3. GMP <=> GDP. Reaction R00332.
4. GDP <=> GTP. Reaction R00330.

Reaction sequence 8 (genes listed for only part of it):
1. D-Glucose 1-phosphate <=> dTDP-glucose. Reaction R02328.
2. dTDP-glucose <=> dTDP-4-oxo-6-deoxy-D-glucose. dTDP-glucose <=> dTDP-4-oxo-6-deoxy-D-glucose + H2O (R06513, EC 4.2.1.46). Catalysed by dTDP-glucose 4,6-dehydratase: rfbB (PVA45_03030).
3. dTDP-4-oxo-6-deoxy-D-glucose <=> dTDP-4-dehydro-beta-L-rhamnose (R06514, EC 5.1.3.13). Catalysed by dTDP-4-dehydrorhamnose 3,5-epimerase: rfbC (PVA45_02345).
4. dTDP-4-dehydro-beta-L-rhamnose <=> dTDP-L-rhamnose. dTDP-L-rhamnose + NADP+ <=> dTDP-4-dehydro-beta-L-rhamnose + NADPH + H+ (R02777, EC 1.1.1.133). Catalysed by dTDP-4-dehydrorhamnose reductase: rfbD (PVA45_02340).

Reaction sequence 9 (genes listed for only part of it):
1. UDP <=> dUDP. Reaction R02018.
2. dUDP <=> dUTP. Reaction R02331.
3. dUTP <=> dUMP. dUTP + H2O <=> dUMP + Diphosphate (R02100, EC 3.6.1.23). Catalysed by dUTP diphosphatase: dut (PVA45_06530).
4. dUMP <=> dTMP. 5,10-Methylenetetrahydrofolate + dUMP + NADPH + H+ <=> Tetrahydrofolate + dTMP + NADP+ (R06613, EC 2.1.1.148). Catalysed by thymidylate synthase (FAD): thyX (PVA45_03345).
5. dTMP <=> dTDP. ATP + dTMP <=> ADP + dTDP (R02094, EC 2.7.4.9). Catalysed by dTMP kinase: tmk (PVA45_04600).
6. dTDP <=> dTTP. Reaction R02093.

Reaction sequence 10 (genes listed for only part of it):
1. IMP <=> N6-(1,2-Dicarboxyethyl)-AMP. Reaction R01135.
2. N6-(1,2-Dicarboxyethyl)-AMP <=> AMP. N6-(1,2-Dicarboxyethyl)-AMP <=> Fumarate + AMP (R01083, EC 4.3.2.2). Catalysed by adenylosuccinate lyase: purB (PVA45_04615).
3. AMP <=> ADP. ATP + AMP <=> 2 ADP (R00127, EC 2.7.4.3). Catalysed by adenylate kinase: PVA45_03570.
4. ADP <=> ATP. Reaction R00331.

Reaction sequence 11 (genes listed for only part of it):
1. GMP <=> Guanosine. Reaction R01227.
2. Guanosine <=> Guanine. Guanosine + Orthophosphate <=> Guanine + alpha-D-Ribose 1-phosphate (R02147, EC 2.4.2.1). Catalysed by purine-nucleoside phosphorylase: deoD (PVA45_00925).
3. Guanine <=> Xanthine. Guanine + H2O <=> Xanthine + Ammonia (R01676, EC 3.5.4.3). Catalysed by guanine deaminase: guaD (PVA45_01675).
4. Xanthine <=> Urate. Reaction R02103 or R02107.

Further reactions:
Hexanoyl-CoA <=> trans-Hex-2-enoyl-CoA. Hexanoyl-CoA + FAD <=> trans-Hex-2-enoyl-CoA + FADH2 (R04751, EC 1.3.8.1). Catalysed by butyryl-CoA dehydrogenase: PVA45_06315.
Butanoyl-CoA <=> Crotonoyl-CoA. Butanoyl-CoA + FAD <=> FADH2 + Crotonoyl-CoA (R01175, EC 1.3.8.1). Catalysed by butyryl-CoA dehydrogenase: PVA45_06315.
Acetyl-CoA <=> Pyruvate. 2 Reduced ferredoxin + Acetyl-CoA + CO2 + 2 H+ <=> 2 Oxidized ferredoxin + Pyruvate + CoA (R01196, EC 1.2.7.1). Catalysed by pyruvate-ferredoxin/flavodoxin oxidoreductase: nifJ (PVA45_01940).
Acetyl-CoA <=> Pyruvate. Pyruvate + CoA + Oxidized flavodoxin <=> Acetyl-CoA + CO2 + Reduced flavodoxin (R10866, EC 1.2.8.1). Catalysed by pyruvate-ferredoxin/flavodoxin oxidoreductase: nifJ.
L-Methionine <=> S-Adenosyl-L-methionine. Orthophosphate + Diphosphate + S-Adenosyl-L-methionine <=> ATP + L-Methionine + H2O (R00177, EC 2.5.1.6). Catalysed by S-adenosylmethionine synthetase: metK (PVA45_06135).
1-(5'-Phosphoribosyl)-5-amino-4-(N-succinocarboxamide)-imidazole <=> 1-(5'-Phosphoribosyl)-5-amino-4-imidazolecarboxamide. 1-(5'-Phosphoribosyl)-5-amino-4-(N-succinocarboxamide)-imidazole <=> Fumarate + 1-(5'-Phosphoribosyl)-5-amino-4-imidazolecarboxamide (R04559, EC 4.3.2.2). Catalysed by adenylosuccinate lyase: purB.
(R)-2,3-Dihydroxy-3-methylbutanoate <=> 3-Methyl-2-oxobutanoic acid. (R)-2,3-Dihydroxy-3-methylbutanoate <=> 3-Methyl-2-oxobutanoic acid + H2O (R04441, EC 4.2.1.9). Catalysed by dihydroxy-acid dehydratase: PVA45_03020.
(R)-2,3-Dihydroxy-3-methylpentanoate <=> (S)-3-Methyl-2-oxopentanoic acid. (R)-2,3-Dihydroxy-3-methylpentanoate <=> (S)-3-Methyl-2-oxopentanoic acid + H2O (R05070, EC 4.2.1.9). Catalysed by dihydroxy-acid dehydratase: PVA45_03020.
L-Histidinol phosphate <=> L-Histidinol. L-Histidinol phosphate + H2O <=> L-Histidinol + Orthophosphate (R03013, EC 3.1.3.15). Catalysed by histidinol-phosphatase (PHP family): PVA45_03700.
L-Glutamate <=> L-Glutamyl-tRNA(Glu). tRNA(Glu) + L-Glutamate + ATP <=> L-Glutamyl-tRNA(Glu) + Diphosphate + AMP (R05578, EC 6.1.1.17). Catalysed by glutamyl-tRNA synthetase: gltX (PVA45_06585).
Adenylyl-[sulfur-carrier protein] <=> Thiocarboxy-[sulfur-carrier protein]. [Enzyme]-S-sulfanylcysteine + Adenylyl-[sulfur-carrier protein] + Reduced acceptor <=> AMP + Thiocarboxy-[sulfur-carrier protein] + [Enzyme]-cysteine + Acceptor (R07461, EC 2.8.1.4). Catalysed by tRNA uracil 4-sulfurtransferase: thiI (PVA45_04900).
L-Tyrosine <=> Iminoglycine. L-Tyrosine + S-Adenosyl-L-methionine + Reduced acceptor <=> Iminoglycine + 4-Cresol + 5'-Deoxyadenosine + L-Methionine + Acceptor (R10246, EC 4.1.99.19). Catalysed by 2-iminoacetate synthase: hydG (PVA45_08125).
Nicotinate D-ribonucleotide <=> Deamino-NAD+. ATP + Nicotinate D-ribonucleotide <=> Diphosphate + Deamino-NAD+ (R03005, EC 2.7.7.18). Catalysed by nicotinate-nucleotide adenylyltransferase: nadD (PVA45_06555).
Deamino-NAD+ <=> NAD+. ATP + Deamino-NAD+ + L-Glutamine + H2O <=> AMP + Diphosphate + NAD+ + L-Glutamate (R00257, EC 6.3.5.1). Catalysed by NAD+ synthase (glutamine-hydrolysing): nadE (PVA45_01975).
Anthraniloyl-CoA <=> 2-Methylquinolin-4-ol. Anthraniloyl-CoA + 2 Malonyl-CoA <=> 2-Methylquinolin-4-ol + 3 CO2 + 3 CoA (R12049, EC 2.3.1.-). Catalysed by acyl carrier protein: acpP (PVA45_02720).
Pantetheine 4'-phosphate <=> Dephospho-CoA. ATP + Pantetheine 4'-phosphate <=> Diphosphate + Dephospho-CoA (R03035, EC 2.7.7.3). Catalysed by pantetheine-phosphate adenylyltransferase: coaD (PVA45_03825).
Acetyl phosphate <=> Acetyl-CoA. Acetyl-CoA + Orthophosphate <=> CoA + Acetyl phosphate (R00230, EC 2.3.1.8). Catalysed by phosphate acetyltransferase: pta (PVA45_05770).
2-Dehydro-3-deoxy-6-phospho-D-gluconate <=> D-Glyceraldehyde 3-phosphate + Pyruvate (R05605, EC 4.1.2.14). Catalysed by 2-dehydro-3-deoxyphosphogluconate aldolase / (4S)-4-hydroxy-2-oxoglutarate aldolase: eda (PVA45_05850).
Adenosine <=> Inosine. Adenosine + H2O <=> Inosine + Ammonia (R01560, EC 3.5.4.4). Catalysed by adenosine deaminase: add (PVA45_02665).
Inosine <=> Hypoxanthine. Inosine + Orthophosphate <=> Hypoxanthine + alpha-D-Ribose 1-phosphate (R01863, EC 2.4.2.1). Catalysed by purine-nucleoside phosphorylase: deoD.
Thiamin monophosphate <=> Thiamine. Thiamin monophosphate + H2O <=> Thiamine + Orthophosphate (R02135, EC 3.1.3.100). Catalysed by ribosome biogenesis GTPase / thiamine phosphate phosphatase: rsgA (PVA45_01685).
5,6-Dihydrouracil <=> 3-Ureidopropionate. 5,6-Dihydrouracil + H2O <=> 3-Ureidopropionate (R02269, EC 3.5.2.2). Catalysed by dihydropyrimidinase: hydA (PVA45_07305).
(R)-5,6-Dihydrothymine <=> (R)-3-Ureidoisobutyrate. (R)-5,6-Dihydrothymine + H2O <=> (R)-3-Ureidoisobutyrate (R03055, EC 3.5.2.2). Catalysed by dihydropyrimidinase: hydA.
Dethiobiotin <=> Biotin. Dethiobiotin + Sulfur donor + 2 S-Adenosyl-L-methionine + 2 e- + 2 H+ <=> Biotin + 2 L-Methionine + 2 5'-Deoxyadenosine (R01078, EC 2.8.1.6). Catalysed by biotin synthase: hydE (PVA45_08130).
Starch <=> Maltodextrin. Starch + n H2O <=> (n+1) Maltodextrin (R11261, EC 3.2.1.68). Catalysed by isoamylase: glgX (PVA45_06880).
L-Threonine <=> 2-Oxobutanoate. L-Threonine <=> 2-Oxobutanoate + Ammonia (R00996, EC 4.3.1.19). Catalysed by threonine dehydratase: ilvA (PVA45_04895).
UDP-N-acetyl-alpha-D-glucosamine <=> UDP-N-acetyl-3-(1-carboxyvinyl)-D-glucosamine. Phosphoenolpyruvate + UDP-N-acetyl-alpha-D-glucosamine <=> UDP-N-acetyl-3-(1-carboxyvinyl)-D-glucosamine + Orthophosphate (R00660, EC 2.5.1.7). Catalysed by UDP-N-acetylglucosamine 1-carboxyvinyltransferase: murA (PVA45_00890).

This pathway is Metabolic pathways - Entomospira entomophila.
KEGG pathway eet01100
Class: Pathway map
